One subsystem of Rhizobium leguminosarum bv. viciae 3841 SEED model (ModelSEED/ProjectNotebooks), a genome-scale metabolic model of Rhizobium johnstonii 3841: 4 reactions and 5 genes.

- NADP + L-Idonate <=> NADPH + H+ + 5-Dehydrogluconate in the cytosol. L-Idonate:NADP oxidoreductase (EC 1.1.1.128), encoded by peg.6883.
- NAD + L-Idonate <=> NADH + H+ + 5-Dehydrogluconate in the cytosol. L-Idonate:NAD oxidoreductase (EC 1.1.1.264), encoded by peg.6883.
- NADP + GLCN <=> NADPH + H+ + 5-Dehydrogluconate in the cytosol. D-Gluconate:NADP+ 5-oxidoreductase (EC 1.1.1.69), encoded by (peg.5182) or (peg.6885).
- ATP + GLCN <=> ADP + 6-Phospho-D-gluconate in the cytosol. ATP:D-Gluconate 6-phosphotransferase (EC 2.7.1.12), encoded by (peg.6886) or (peg.828).

Genes: peg.6883, peg.5182, peg.6885, peg.6886, peg.828

Subsystem: D-gluconate and ketogluconates metabolism